Organism: Homo sapiens
Category: Metabolic

Description:
A triglyceride (TG, triacylglycerol, TAG, or triacylglyceride) is an ester derived from glycerol and three fatty acids. Triglycerides are the main constituents of body fat in humans and other animals, as well as vegetable fat. They are also present in the blood to enable the bidirectional transference of adipose fat and blood glucose from the liver, and are a major component of human skin oils. (Wikipedia) De novo biosynthesis of triglycerides is also known as the phosphatidic acid pathway, and it is mainly associated with the liver and adipose tissue. All membrane-localized enzymes are coloured dark green in the image. First, dihydroxyacetone phosphate (or glycerone phosphate) from glycolysis is used by the cytosolic enzyme glycerol-3-phosphate dehydrogenase [NAD(+)] to synthesize sn-glycerol 3-phosphate. Second, the mitochondrial outer membrane enzyme glycerol-3-phosphate acyltransferase esterifies an acyl-group to the sn-1 position of sn-glycerol 3-phosphate to form 1-acyl-sn-glycerol 3-phosphate (lysophosphatidic acid or LPA). The next three steps are localized to the endoplasmic reticulum membrane. The enzyme 1-acyl-sn-glycerol-3-phosphate acyltransferase converts LPA into phosphatidic acid (1,2-diacyl-sn-glycerol 3-phosphate) by esterifying an acyl-group to the sn-2 position of the glycerol backbone. Next, magnesium-dependent phosphatidate phosphatase catalyzes the conversion of phosphatidic acid into diacylglycerol. Last, the enzyme diacylglycerol O-acyltransferase synthesizes triacylglycerol from diacylglycerol and a fatty acyl-CoA.

Reactions:
1. NADH + Dihydroxyacetone phosphate + Hydrogen Ion => NAD + Glycerol 3-phosphate; catalyst: Glycerol-3-phosphate dehydrogenase [NAD(+)], cytoplasmic (GPD1)
2. Glycerol 3-phosphate + Erucoyl-CoA => Coenzyme A + LPA(22:1(13Z)/0:0); catalyst: Glycerol-3-phosphate acyltransferase 1, mitochondrial (GPAM)
3. LPA(22:1(13Z)/0:0) + Tetradecanoyl-CoA => Coenzyme A + PA(22:1(13Z)/14:0); catalyst: 1-acyl-sn-glycerol-3-phosphate acyltransferase alpha (AGPAT1)
4. PA(22:1(13Z)/14:0) + Water => Phosphate + DG(22:1(13Z)/14:0/0:0); catalyst: Phosphatidate phosphatase LPIN1 (LPIN1)
5. Adrenoyl-CoA + DG(22:1(13Z)/14:0/0:0) => Coenzyme A + TG(22:1(13Z)/14:0/22:4(7Z,10Z,13Z,16Z)); catalyst: Diacylglycerol O-acyltransferase 1 (DGAT1)

Linked pathways:
Glycolysis via Dihydroxyacetone phosphate

Proteins:
Glycerol-3-phosphate acyltransferase 1, mitochondrial (GPAM, Q9HCL2); Glycerol-3-phosphate dehydrogenase [NAD(+)], cytoplasmic (GPD1, P21695); 1-acyl-sn-glycerol-3-phosphate acyltransferase alpha (AGPAT1, Q99943); Diacylglycerol O-acyltransferase 1 (DGAT1, O75907); Phosphatidate phosphatase LPIN1 (LPIN1, Q14693)

Metabolites:
Adrenoyl-CoA; Coenzyme A; DG(22:1(13Z)/14:0/0:0); Dihydroxyacetone phosphate; Erucoyl-CoA; Glycerol 3-phosphate; Hydrogen Ion; LPA(22:1(13Z)/0:0); NAD; NADH; PA(22:1(13Z)/14:0); Phosphate; TG(22:1(13Z)/14:0/22:4(7Z,10Z,13Z,16Z)); Tetradecanoyl-CoA; Water

References:
PMID 18238778, PMID 21873652, PMID 16214399, PMID 8944226, PMID 24549054, PMID 7772607, PMID 14702039, PMID 17974005

Pathway: De Novo Triacylglycerol Biosynthesis TG(22:1(13Z)/14:0/22:4(7Z,10Z,13Z,16Z)) (SMP0023405, PW024280)